One subsystem of ARA (lmarmiesse/TIMViz), a genome-scale metabolic model of Arabidopsis thaliana: 3 reactions and 16 genes.

1. 4.2.3.25-RXN
   geranyl diphosphate + H2O -> diphosphate + (3S)-linalool  (cytosol)
   Genes: TPS14 [AT1G61680]

2. FPPSYN-RXN, EC 2.5.1.10
   geranyl diphosphate + isopentenyl diphosphate <-> diphosphate + (2E,6E)-farnesyl diphosphate  (cytosol)
   Genes: GGPS4 [AT2G18640] or GGPS1 [AT4G36810] or GQT-3749 or GGPS2 [AT2G23800] or GGPS6 [AT1G49530] or AT3G29430 or AT2G18620 or AT3G32040 or AT3G20160 or GGPS3 [AT3G14550] or AT3G14530 or AT3G14510 or GQT-443 or FPS2 [AT4G17190] or FPS1 [AT5G47770] or GGPS4 [AT2G18640] or GGPS1 [AT4G36810] or GQT-3749 or GGPS2 [AT2G23800] or GGPS6 [AT1G49530] or AT3G29430 or AT2G18620 or AT3G32040 or AT3G20160 or GGPS3 [AT3G14550] or AT3G14530 or AT3G14510 or GQT-443 or FPS2 [AT4G17190] or FPS1 [AT5G47770] or GGPS4 [AT2G18640] or GGPS1 [AT4G36810] or GQT-3749 or GGPS2 [AT2G23800] or GGPS6 [AT1G49530] or AT3G29430 or AT2G18620 or AT3G32040 or AT3G20160 or GGPS3 [AT3G14550] or AT3G14530 or AT3G14510 or GQT-443 or FPS2 [AT4G17190] or FPS1 [AT5G47770]

3. 4.2.3.26-RXN
   geranyl diphosphate + H2O -> diphosphate + (3R)-linalool  (cytosol)
   Genes: unknown gene

Subsystem: linalool biosynthesis